# Cardiolipin Biosynthesis CL(10:0/14:1(9Z)/16:0/22:1(11Z)) (PW004569)

Organism: Saccharomyces cerevisiae S288C
Source: YMDB

## Proteins
Probable 1-acyl-sn-glycerol-3-phosphate acyltransferase (SLC1, YDL052C, P33333); Glycerol-3-phosphate O-acyltransferase 1 (GPT1, YBL011W, P32784); Glycerol-3-phosphate O-acyltransferase 2 (GPT2, YKR067W, P36148); Lysophospholipid acyltransferase (ALE1, YOR175C, Q08548); CDP-diacylglycerol--glycerol-3-phosphate 3-phosphatidyltransferase (PGS1, YCL004W, P25578); Phosphatidate cytidylyltransferase (CDS1, YBR029C, P38221); Cardiolipin synthase (CRD1, YDL142C, Q07560); Lipase 5 (TGL5, YOR081C, Q12043); Lipase 4 (TGL4, YKR089C, P36165); Phosphatidylglycerophosphatase GEP4, mitochondrial (GEP4, YHR100C, P38812); Taz1p (N1NWI7); Cld1p (N1P9W4); Mitochondrial distribution and morphology protein 35 (MDM35, YKL053C-A, O60200); Mitochondrial distribution and morphology protein 10 (MDM10, YAL010C, P18409); Maintenance of mitochondrial morphology protein 1 (MMM1, YLL006W, P41800); Mitochondrial distribution and morphology protein 34 (MDM34, YGL219C, P53083); Phosphatidate cytidylyltransferase, mitochondrial (TAM41, YGR046W, P53230); Protein UPS1, mitochondrial (UPS1, YLR193C, Q05776); Lysophosphatidic acid:oleoyl-CoA acyltransferase 1 (LOA1, YPR139C, Q06508); Mitochondrial distribution and morphology protein 12 (MDM12, YOL009C, Q92328)

## Metabolites
Coenzyme A; Glycerol 3-phosphate; Pyrophosphate; LPA(16:0/0:0); Cytidine triphosphate; Palmityl-CoA; Dihydroxyacetone phosphate; Cytidine monophosphate; NADPH; NADP; hexadec-2-enoyl-CoA; palmitoyl-CoA; hydron; water; phosphate; PA(16:0/16:1(9Z)); CL(10:0/14:1(9Z)/16:0/22:1(11Z)); 1-MLCL(0:0/10:0/14:1(9Z)/16:0); 2-MLCL(10:0/14:1(9Z)/16:0/0:0); CDP-DG(10:0/14:1(9Z)); CDP-DG(16:0/16:0); PA(10:0/14:1(9Z)); PGP(16:0/16:0); PG(16:0/16:0); Glycerone phosphate

## Reactions of these enzymes among the pathway's metabolites
1. CDP-DG(16:0/16:0) + Glycerol 3-phosphate => PGP(16:0/16:0) + hydron + Cytidine monophosphate; enzyme: CDP-diacylglycerol--glycerol-3-phosphate 3-phosphatidyltransferase (PGS1)
2. PGP(16:0/16:0) + water => phosphate + PG(16:0/16:0); enzyme: Phosphatidylglycerophosphatase GEP4, mitochondrial (GEP4)
3. PG(16:0/16:0) + CDP-DG(16:0/16:0) => Cytidine monophosphate + Hydrogen Ion + CL(10:0/14:1(9Z)/16:0/22:1(11Z)); enzyme: Cardiolipin synthase (CRD1)
4. CL(10:0/14:1(9Z)/16:0/22:1(11Z)) => 1-MLCL(0:0/10:0/14:1(9Z)/16:0); enzyme: Cld1p (N1P9W4)
5. PA(10:0/14:1(9Z)) + Hydrogen Ion + Cytidine triphosphate => Pyrophosphate + CDP-DG(10:0/14:1(9Z)); enzyme: Phosphatidate cytidylyltransferase (CDS1), Phosphatidate cytidylyltransferase, mitochondrial (TAM41)
6. CDP-DG(10:0/14:1(9Z)) + Glycerol 3-phosphate => PGP(16:0/16:0) + Hydrogen Ion + Cytidine monophosphate; enzyme: CDP-diacylglycerol--glycerol-3-phosphate 3-phosphatidyltransferase (PGS1)
7. 2-MLCL(10:0/14:1(9Z)/16:0/0:0) => CL(10:0/14:1(9Z)/16:0/22:1(11Z)); enzyme: Taz1p (N1NWI7)